SRR9206427.asm1 (Gibbons-Lab/2021_microbiome_course_data): Thiamine metabolism
Organism: an organism or community that the file does not name
3 reactions and 3 genes.
The model file names no subsystems; reactions are grouped by the subsystem or pathway that their identifiers have in BiGG, VMH, KEGG or MetaCyc, so a group may be only a fragment of its pathway.

reaction | equation | compartment | EC | gene rule | PMID
AHMMPS: 4 amino 5 hydroxymethyl 2 methylpyrimidine synthetase | 5-amino-1-(5-phospho-D-ribosyl)imidazole + 2 H+ => 4-Amino-5-hydroxymethyl-2-methylpyrimidine + Glycolaldehyde + Phosphate | cytosol | - | k141_302_114 | -
THZSN_1: Thiazole synthesis from xylulose | L-Cysteine + 1-deoxy-D-xylulose + Oxidized ferredoxin + L-Tyrosine => 4-Hydroxy-benzyl alcohol + 4-Methyl-5-(2-hydroxyethyl)-thiazole + CO2 + Reduced ferredoxin + H2O + 2 H+ + Ammonium + Pyruvate | cytosol | - | k141_302_115 | -
TMDPK: Thiamine diphosphokinase | ATP + Thiamin => AMP + H+ + Thiamine diphosphate | cytosol | 2.7.6.2 | k141_144_120 | -

Genes: k141_302_114, k141_302_115, k141_144_120